Path2Models BMID000000142613: Arachidonic acid metabolism
Organism: Bacillus subtilis subsp. subtilis str. BAB-1
3 reactions and 3 genes.
The model assigns no subsystems; reactions are grouped by the KEGG pathway of their KEGG reaction, so a group may be only a fragment of its pathway. Arrows are two-way because the pipeline did not curate directions.

1. Glutathione: 15-HPETE oxidoreductase (MNXR17089_i), EC 1.11.1.9
   15(S)-HPETE(1-) + 2 glutathione ⇌ glutathione disulfide(2-) + H2O + 15(S)-HETE(1-)  (intracellular)
   Genes: I653_10410

2. Glutathione: 5-HPETE oxidoreductase (MNXR60350_i), EC 1.11.1.9
   2 glutathione + 5(S)-HPTE ⇌ glutathione disulfide(2-) + H2O + 5-hydroxy-6E,8Z,11Z,14Z-icosatetraenoate  (intracellular)
   Genes: I653_10410

3. (5-Glutamyl)-peptide:amino-acid 5-glutamyltransferase (MNXR59551_i), EC 2.3.2.2
   H(+) + an L-amino acid + leukotriene C4 ⇌ 5-L-glutamyl amino acid + leukotriene D4  (intracellular)
   Genes: I653_09575 or I653_17625

Genes: I653_10410, I653_09575, I653_17625